MetaCyc:ammonia assimilation cycle II in an organism or community that the file does not name
Subsystem of Model Exported from COBRA Toolbox (emilpaulitz/PCM), a genome-scale metabolic model of an organism or community that the file does not name. It holds 4 reactions and 4 genes.

1. Gln synthetase, EC 6.3.1.2
   Adenosine 5-triphosphate + Glutamate + Ammonia + 1.55063 prot_G01211 -> Adenosine 5-diphosphate + Orthophosphate + Glutamine + H+, proton  (chloroplast)
   Genes: ATAre_2_5G35720

2. L-glutamate:ferredoxin oxidoreductase (transaminating), EC 1.4.7.1
   alpha-Ketoglutarate, 2-Oxoglutarate + Glutamine + 2 H+, proton + 2 Reduced ferredoxin + 0.30047 prot_G00511 -> 2 Glutamate + 2 Oxidized ferredoxin  (chloroplast)
   Genes: ATAre_2_2G40050

3. L-glutamate:ferredoxin oxidoreductase (transaminating), EC 1.4.7.1
   alpha-Ketoglutarate, 2-Oxoglutarate + Glutamine + 2 H+, proton + 2 Reduced ferredoxin + 0.298901 prot_G01383 -> 2 Glutamate + 2 Oxidized ferredoxin  (chloroplast)
   Genes: ATAre_2_5G13040

4. L-glutamate:ferredoxin oxidoreductase (transaminating), EC 1.4.7.1
   alpha-Ketoglutarate, 2-Oxoglutarate + Glutamine + 2 H+, proton + 2 Reduced ferredoxin + 0.409446 prot_G01264 -> 2 Glutamate + 2 Oxidized ferredoxin  (chloroplast)
   Genes: ATAre_2_5G51770

Genes: ATAre_2_5G35720, ATAre_2_2G40050, ATAre_2_5G13040, ATAre_2_5G51770